Path2Models BMID000000142202: genome-scale metabolic model of Chlamydia trachomatis serovar D (strain D-EC)
Generated automatically from KEGG and MetaCyc with the SuBliMinaL Toolbox for the Path2Models project (PMID 24180668). The file also holds 916 placeholder transport steps without genes, one for each metabolite, which are not listed.

The model has 813 reactions, 1772 metabolites and 454 genes. Metabolites by compartment: intracellular 870, extracellular 869, biomass 33.
The model assigns no subsystems; reactions are grouped by the KEGG pathway of their KEGG reaction, so a group may be only a fragment of its pathway. Arrows are two-way because the pipeline did not curate directions.

Subsystems (reactions, genes):
- Reactions with no subsystem: 364, 152
- Purine metabolism: 48, 38
- Pyrimidine metabolism: 45, 36
- Fatty acid biosynthesis: 43, 11
- Glycolysis / Gluconeogenesis: 27, 32
- Aminoacyl-tRNA biosynthesis: 26, 42
- Pyruvate metabolism: 23, 26
- Citrate cycle (TCA cycle): 21, 20
- One carbon pool by folate: 21, 8
- Carbon fixation in photosynthetic organisms: 18, 20
- Phenylalanine, tyrosine and tryptophan biosynthesis: 17, 18
- Pentose phosphate pathway: 15, 20
- Carbon fixation pathways in prokaryotes: 15, 22
- Terpenoid backbone biosynthesis: 15, 18
- Peptidoglycan biosynthesis: 13, 15
- Folate biosynthesis: 13, 6
- Biotin metabolism: 13, 7
- Porphyrin and chlorophyll metabolism: 13, 20
- Methane metabolism: 12, 16
- Amino sugar and nucleotide sugar metabolism: 12, 17
- Ubiquinone and other terpenoid-quinone biosynthesis: 12, 4
- Lysine biosynthesis: 12, 16
- Glycerophospholipid metabolism: 12, 21
- Lipopolysaccharide biosynthesis: 12, 16
- Glycine, serine and threonine metabolism: 10, 15
- Riboflavin metabolism: 10, 10
- Starch and sucrose metabolism: 9, 10
- Valine, leucine and isoleucine degradation: 9, 9
- Glyoxylate and dicarboxylate metabolism: 8, 5
- Fructose and mannose metabolism: 7, 9
- Biosynthesis of unsaturated fatty acids: 7, 4
- Pantothenate and CoA biosynthesis: 6, 4
- Cysteine and methionine metabolism: 5, 6
- Selenocompound metabolism: 5, 3
- Sulfur metabolism: 5, 2
- Galactose metabolism: 5, 2
- Butanoate metabolism: 5, 7
- Glutathione metabolism: 4, 5
- Alanine, aspartate and glutamate metabolism: 4, 3
- Nicotinate and nicotinamide metabolism: 4, 2
- Lipoic acid metabolism: 4, 5
- Propanoate metabolism: 3, 6
- D-Glutamine and D-glutamate metabolism: 3, 3
- Thiamine metabolism: 3, 5
- Lysine degradation: 2, 3
- Glycerolipid metabolism: 2, 7
- Monoterpenoid biosynthesis: 2, 0
- Inositol phosphate metabolism: 1, 2
- Pentose and glucuronate interconversions: 1, 2
- Cyanoamino acid metabolism: 1, 2
- Benzoxazinoid biosynthesis: 1, 2
- Tetracycline biosynthesis: 1, 4
- Aflatoxin biosynthesis: 1, 4
- Zeatin biosynthesis: 1, 1
- Biosynthesis of ansamycins: 1, 1
- Toluene degradation: 1, 1
- Arginine and proline metabolism: 1, 1
- Valine, leucine and isoleucine biosynthesis: 1, 1
- Fatty acid elongation: 1, 0
- Phenylalanine metabolism: 1, 1
- Tropane, piperidine and pyridine alkaloid biosynthesis: 1, 1
- D-Alanine metabolism: 1, 1
- alpha-Linolenic acid metabolism: 1, 1

Biomass reaction BIOMASS_REACTION: glycine + L-tyrosine zwitterion + L-aspartate(1-) + L-lysinium(1+) + L-threonine zwitterion + L-isoleucine zwitterion + L-leucine zwitterion + L-valine zwitterion + L-argininium(1+) + L-asparagine zwitterion + glutamate(1-) + L-glutamine zwitterion + L-proline + L-histidine zwitterion + L-alanine zwitterion + L-serine + L-cysteine zwitterion + L-methionine zwitterion + L-phenylalanine + L-tryptophan zwitterion + AMP + GMP(3-) + CMP + UMP(2-) + dAMP + dGMP(2-) + dCMP(2-) + dTMP + glycogen + ATP => ADP + phosphate + biomass